Folate biosynthesis in an organism or community that the file does not name
Subsystem of SRR9205580.asm1 (Gibbons-Lab/2021_microbiome_course_data), a genome-scale metabolic model of an organism or community that the file does not name. It holds 6 reactions and 4 genes.
The model file names no subsystems; reactions are grouped by the subsystem or pathway that their identifiers have in BiGG, VMH, KEGG or MetaCyc, so a group may be only a fragment of its pathway.

reaction | equation | compartment | EC | gene rule | PMID
DACL | 4-aminobenzoate-glutamate + H2O + H+ <-> 4-Aminobenzoate + D-Glutamate | cytosol | - | k141_39_32 | -
Dihydropteroate synthase | 2 Amino 4 hydroxy 6 hydroxymethyl 7 8 dihydropteridine + 4-Aminobenzoate -> Dihydropteroate + H2O | cytosol | - | k141_25_35 | -
Dihydrofolate:NAD+ oxidoreductase | Folate + H+ + NADH -> 7,8-Dihydrofolate + NAD+ | cytosol | 1.5.1.3 | k141_46_128 or k141_46_129 | -
Dihydroneopterin aldolase | Dihydroneopterin -> 2 Amino 4 hydroxy 6 hydroxymethyl 7 8 dihydropteridine + Glycolaldehyde | cytosol | - | - | -
5,6,7,8-Tetrahydrofolate:NAD+ oxidoreductase | Folate + 2 H+ + 2 NADH -> 2 NAD+ + 5,6,7,8-Tetrahydrofolate | cytosol | 1.5.1.3 | k141_46_128 or k141_46_129 | -
5,6,7,8-Tetrahydrofolate:NADP+ oxidoreductase | Folate + 2 H+ + 2 NADPH -> 2 NADP+ + 5,6,7,8-Tetrahydrofolate | cytosol | 1.5.1.3 | k141_46_128 or k141_46_129 | -

Genes: k141_39_32, k141_46_128, k141_46_129, k141_25_35